One subsystem of Path2Models BMID000000141077, a genome-scale metabolic model of Helicobacter bizzozeronii (strain CIII-1): 9 reactions and 6 genes.
The model assigns no subsystems; reactions are grouped by the KEGG pathway of their KEGG reaction, so a group may be only a fragment of its pathway. Arrows are two-way because the pipeline did not curate directions.

1. ATP:FMN adenylyltransferase, EC 2.7.7.2
   H(+) + ATP + flavin mononucleotide <-> diphosphate(3-) + FAD  (intracellular)
   Genes: HBZC1_15720
   KEGG R00161

2. GTP 7,8-8,9-dihydrolase (diphosphate-forming), EC 3.5.4.25
   3 H2O + GTP <-> 2 H(+) + diphosphate(3-) + formate + 2,5-diamino-4-hydroxy-6-(5-phosphonatoribosylamino)pyrimidine(3-)  (intracellular)
   Genes: HBZC1_07010 or HBZC1_11130
   KEGG R00425

3. 2,5-Diamino-6-hydroxy-4-(5-phosphoribosylamino)-pyrimidine 2-aminohydrolase, EC 3.5.4.26
   H(+) + H2O + 2,5-diamino-4-hydroxy-6-(5-phosphonatoribosylamino)pyrimidine(3-) <-> NH4(+) + 5-amino-6-(5-phospho-D-ribosylamino)uracil  (intracellular)
   Genes: HBZC1_14350
   KEGG R03459

4. 5-amino-6-(5-phosphoribitylamino)uracil:NADP+ 1'-oxidoreductase, EC 1.1.1.193
   H(+) + 5-amino-6-(5-phospho-D-ribosylamino)uracil + NADPH <-> 5-amino-6-(5-phospho-D-ribitylamino)uracil + NADP(+)  (intracellular)
   Genes: HBZC1_14350
   KEGG R03458

5. D-ribulose 5-phosphate formate-lyase (L-3,4-dihydroxybutan-2-one 4-phosphate-forming), EC 4.1.99.12
   H(+) + 1-deoxy-L-glycero-tetrulose 4-phosphate + formate <-> D-ribulose 5-phosphate(2-)  (intracellular)
   Genes: HBZC1_11130
   KEGG R07281

6. ATP:riboflavin 5'-phosphotransferase, EC 2.7.1.26
   H(+) + flavin mononucleotide + ADP <-> riboflavin + ATP  (intracellular)
   Genes: HBZC1_15720
   KEGG R00549

7. 6,7-Dimethyl-8-(1-D-ribityl)lumazine:6,7-dimethyl-8-(1-D-ribityl)lumazine 2,3-butanediyltransferase, EC 2.5.1.9
   H(+) + riboflavin + 5-amino-6-(D-ribitylamino)uracil <-> H(+) + 2 6,7-dimethyl-8-(1-D-ribityl)lumazine  (intracellular)
   Genes: HBZC1_14740
   KEGG R00066

8. 5-amino-6-(D-ribitylamino)uracil butanedionetransferase, EC 2.5.1.78, 2.5.1.9
   H(+) + 6,7-dimethyl-8-(1-D-ribityl)lumazine + 2 H2O + phosphate <-> H(+) + 1-deoxy-L-glycero-tetrulose 4-phosphate + 5-amino-6-(D-ribitylamino)uracil  (intracellular)
   Genes: HBZC1_07270
   KEGG R04457

9. CTP:riboflavin 5'-phosphotransferase, EC 2.7.1.161
   H(+) + CDP + flavin mononucleotide <-> riboflavin + CTP(3-)  (intracellular)
   Genes: HBZC1_15720
   KEGG R08574

Genes: HBZC1_11130, HBZC1_15720, HBZC1_07010, HBZC1_14350, HBZC1_07270, HBZC1_14740

Subsystem: Riboflavin metabolism